# Biosynthesis of amino acids - Salinarchaeum sp. IM2453
KEGG pathway saim01230
Organism: Salinarchaeum sp. IM2453 (Prokaryotes > Archaea > Methanobacteriota > Salinarchaeum)
Genes are placed on KEGG's reference pathway by orthology. The organism may not use every step.
Class: Pathway map

This map presents a modular architecture of the biosynthesis pathways of twenty amino acids, which may be viewed as consisting of the core part and its extensions. The core part is the KEGG module for conversion of three-carbon compounds from glyceraldehyde-3P to pyruvate, together with the pathways around serine and glycine. This KEGG module is the most conserved one in the KEGG MODULE database and is found in almost all the completely sequenced genomes. The extensions are the pathways containing the reaction modules RM001, RM033, RM032, and RM002 for biosynthesis of branched-chain amino acids (left) and basic amino acids (bottom), and the pathways for biosynthesis of histidine and aromatic amino acids (top right). It is interesting to note that the so-called essential amino acids that cannot be synthesized in human and other organisms generally appear in these extensions. Furthermore, the bottom extension of basic amino acids appears to be most divergent containing multiple pathways for lysine biosynthesis and multiple gene sets for arginine biosynthesis.

Valine/isoleucine biosynthesis, pyruvate => valine / 2-oxobutanoate => isoleucine (module M00019, complete in this genome):
Step 1: Pyruvate => (S)-2-Acetolactate. (S)-2-Acetolactate + CO2 <=> 2 Pyruvate (R00226, EC 2.2.1.6). Catalysed by acetolactate synthase I/II/III large subunit: K0C01_03505, ilvB (K0C01_03550); acetolactate synthase I/III small subunit: ilvN (K0C01_03545).
Step 2: (S)-2-Acetolactate <=> 3-Hydroxy-3-methyl-2-oxobutanoic acid (R05071, EC 1.1.1.86). Catalysed by ketol-acid reductoisomerase: ilvC (K0C01_03540).
Step 3: 3-Hydroxy-3-methyl-2-oxobutanoic acid => (R)-2,3-Dihydroxy-3-methylbutanoate. (R)-2,3-Dihydroxy-3-methylbutanoate + NADP+ <=> 3-Hydroxy-3-methyl-2-oxobutanoic acid + NADPH + H+ (R04440, EC 1.1.1.86). Catalysed by ketol-acid reductoisomerase: ilvC.
* Alternative to steps 2-3: (S)-2-Acetolactate => (R)-2,3-Dihydroxy-3-methylbutanoate. (R)-2,3-Dihydroxy-3-methylbutanoate + NADP+ <=> (S)-2-Acetolactate + NADPH + H+ (R04439, EC 1.1.1.86). Catalysed by ketol-acid reductoisomerase: ilvC.
Step 4: (R)-2,3-Dihydroxy-3-methylbutanoate => 3-Methyl-2-oxobutanoic acid. (R)-2,3-Dihydroxy-3-methylbutanoate <=> 3-Methyl-2-oxobutanoic acid + H2O (R04441, EC 4.2.1.9). Catalysed by dihydroxy-acid dehydratase: ilvD (K0C01_00550), ilvD (K0C01_08980).
Step 5: 3-Methyl-2-oxobutanoic acid <=> L-Valine. L-Valine + 2-Oxoglutarate <=> 3-Methyl-2-oxobutanoic acid + L-Glutamate (R01214, EC 2.6.1.42). Catalysed by branched-chain amino acid aminotransferase: K0C01_04795, K0C01_08075.
Step 6: New starting compound: 2-Oxobutanoate => (S)-2-Aceto-2-hydroxybutanoate. Pyruvate + 2-Oxobutanoate <=> (S)-2-Aceto-2-hydroxybutanoate + CO2 (R08648, EC 2.2.1.6). Catalysed by acetolactate synthase I/II/III large subunit: K0C01_03505, ilvB; acetolactate synthase I/III small subunit: ilvN.
Step 7: (S)-2-Aceto-2-hydroxybutanoate <=> (R)-3-Hydroxy-3-methyl-2-oxopentanoate (R05069, EC 1.1.1.86). Catalysed by ketol-acid reductoisomerase: ilvC.
Step 8: (R)-3-Hydroxy-3-methyl-2-oxopentanoate => (R)-2,3-Dihydroxy-3-methylpentanoate. (R)-2,3-Dihydroxy-3-methylpentanoate + NADP+ <=> (R)-3-Hydroxy-3-methyl-2-oxopentanoate + NADPH + H+ (R05068, EC 1.1.1.86). Catalysed by ketol-acid reductoisomerase: ilvC.
Step 9: (R)-2,3-Dihydroxy-3-methylpentanoate => (S)-3-Methyl-2-oxopentanoic acid. (R)-2,3-Dihydroxy-3-methylpentanoate <=> (S)-3-Methyl-2-oxopentanoic acid + H2O (R05070, EC 4.2.1.9). Catalysed by dihydroxy-acid dehydratase: ilvD.
Step 10: (S)-3-Methyl-2-oxopentanoic acid <=> L-Isoleucine. L-Isoleucine + 2-Oxoglutarate <=> (S)-3-Methyl-2-oxopentanoic acid + L-Glutamate (R02199, EC 2.6.1.42). Catalysed by branched-chain amino acid aminotransferase: K0C01_04795, K0C01_08075.

Tryptophan biosynthesis, chorismate => tryptophan (module M00023, complete in this genome):
Step 1: Chorismate => Anthranilate. Chorismate + Ammonia <=> Anthranilate + Pyruvate + H2O (R00985, EC 4.1.3.27). Catalysed by anthranilate synthase component I: trpE (K0C01_06280), K0C01_08085; anthranilate synthase component II: K0C01_06285, K0C01_08080. Alternatively: Chorismate + L-Glutamine <=> Anthranilate + Pyruvate + L-Glutamate (R00986, EC 4.1.3.27). Catalysed by anthranilate synthase component I: trpE, K0C01_08085; anthranilate synthase component II: K0C01_06285, K0C01_08080.
Step 2: Anthranilate => N-(5-Phospho-D-ribosyl)anthranilate. N-(5-Phospho-D-ribosyl)anthranilate + Diphosphate <=> Anthranilate + 5-Phospho-alpha-D-ribose 1-diphosphate (R01073, EC 2.4.2.18). Catalysed by anthranilate phosphoribosyltransferase: trpD (K0C01_06270).
Step 3: N-(5-Phospho-D-ribosyl)anthranilate <=> 1-(2-Carboxyphenylamino)-1-deoxy-D-ribulose 5-phosphate (R03509, EC 5.3.1.24). Catalysed by phosphoribosylanthranilate isomerase: K0C01_06275.
Step 4: 1-(2-Carboxyphenylamino)-1-deoxy-D-ribulose 5-phosphate => Indoleglycerol phosphate. 1-(2-Carboxyphenylamino)-1-deoxy-D-ribulose 5-phosphate <=> Indoleglycerol phosphate + CO2 + H2O (R03508, EC 4.1.1.48). Catalysed by indole-3-glycerol phosphate synthase: K0C01_01400.
Step 5: Indoleglycerol phosphate => L-Tryptophan. L-Serine + Indoleglycerol phosphate <=> L-Tryptophan + D-Glyceraldehyde 3-phosphate + H2O (R02722, EC 4.2.1.20). Catalysed by tryptophan synthase alpha chain: trpA (K0C01_01390); tryptophan synthase beta chain: trpB (K0C01_01395), trpB (K0C01_03395).

Threonine biosynthesis, aspartate => homoserine => threonine (module M00018, complete in this genome):
Step 1: L-Aspartate => 4-Phospho-L-aspartate. ATP + L-Aspartate <=> ADP + 4-Phospho-L-aspartate (R00480, EC 2.7.2.4). Catalysed by aspartate kinase: K0C01_04875.
Step 2: 4-Phospho-L-aspartate => L-Aspartate 4-semialdehyde. L-Aspartate 4-semialdehyde + Orthophosphate + NADP+ <=> 4-Phospho-L-aspartate + NADPH + H+ (R02291, EC 1.2.1.11). Catalysed by aspartate-semialdehyde dehydrogenase: asd (K0C01_08600).
Step 3: L-Aspartate 4-semialdehyde => L-Homoserine. L-Homoserine + NAD+ <=> L-Aspartate 4-semialdehyde + NADH + H+ (R01773, EC 1.1.1.3). Catalysed by homoserine dehydrogenase: K0C01_01070. Alternatively: L-Homoserine + NADP+ <=> L-Aspartate 4-semialdehyde + NADPH + H+ (R01775, EC 1.1.1.3). Catalysed by homoserine dehydrogenase: K0C01_01070.
Step 4: L-Homoserine => O-Phospho-L-homoserine. ATP + L-Homoserine <=> ADP + O-Phospho-L-homoserine (R01771, EC 2.7.1.39). Catalysed by homoserine kinase: K0C01_00220.
Step 5: O-Phospho-L-homoserine => L-Threonine. O-Phospho-L-homoserine + H2O <=> L-Threonine + Orthophosphate (R01466, EC 4.2.3.1). Catalysed by threonine synthase: thrC (K0C01_04495), K0C01_07015.

Ornithine biosynthesis, mediated by LysW, glutamate => ornithine (module M00763, complete in this genome):
Step 1: L-Glutamate => LysW-L-glutamate. L-Glutamate + alpha-Aminoadipate carrier protein LysW + ATP <=> LysW-L-glutamate + ADP + Orthophosphate (R10929, EC 6.3.2.60). Catalysed by glutamate---[amino group carrier protein] ligase: lysX (K0C01_05795).
Step 2: LysW-L-glutamate => LysW-L-glutamyl 5-phosphate. LysW-L-glutamate + ATP <=> LysW-L-glutamyl 5-phosphate + ADP (R10930, EC 2.7.2.19). Catalysed by [amino group carrier protein]-L-2-aminoadipate/L-glutamate 6-kinase: K0C01_05785.
Step 3: LysW-L-glutamyl 5-phosphate => LysW-L-glutamate 5-semialdehyde. LysW-L-glutamyl 5-phosphate + NADPH + H+ <=> LysW-L-glutamate 5-semialdehyde + NADP+ + Orthophosphate (R10931, EC 1.2.1.106). Catalysed by [amino group carrier protein]-6-phospho-L-2-aminoadipate/5-phospho-L-glutamate reductase: argC (K0C01_05790).
Step 4: LysW-L-glutamate 5-semialdehyde => LysW-L-ornithine. LysW-L-glutamate 5-semialdehyde + L-Glutamate <=> LysW-L-ornithine + 2-Oxoglutarate (R10932, EC 2.6.1.-). Catalysed by [amino-group carrier protein]-gamma-(L-lysyl/L-ornithyl)-L-glutamate aminotransferase: K0C01_05780.
Step 5: LysW-L-ornithine => L-Ornithine. LysW-L-ornithine + H2O <=> L-Ornithine + alpha-Aminoadipate carrier protein LysW (R10933, EC 3.5.1.132). Catalysed by [amino group carrier protein]-lysine/ornithine hydrolase: K0C01_05775.

Isoleucine biosynthesis, pyruvate => 2-oxobutanoate (module M00535, complete in this genome):
Step 1: Pyruvate => (R)-2-Methylmalate. Acetyl-CoA + Pyruvate + H2O <=> (R)-2-Methylmalate + CoA (R07399, EC 2.3.3.21). Catalysed by (R)-citramalate synthase: K0C01_06560.
Step 2: (R)-2-Methylmalate => 2-Methylmaleate. (R)-2-Methylmalate <=> 2-Methylmaleate + H2O (R03896, EC 4.2.1.35). Catalysed by 3-isopropylmalate/(R)-2-methylmalate dehydratase large subunit: leuC (K0C01_03535), K0C01_08565; 3-isopropylmalate/(R)-2-methylmalate dehydratase small subunit: K0C01_03530, K0C01_08570.
Step 3: 2-Methylmaleate => D-erythro-3-Methylmalate. 2-Methylmaleate + H2O <=> D-erythro-3-Methylmalate (R03898, EC 4.2.1.35). Catalysed by 3-isopropylmalate/(R)-2-methylmalate dehydratase large subunit: leuC, K0C01_08565; 3-isopropylmalate/(R)-2-methylmalate dehydratase small subunit: K0C01_03530, K0C01_08570.
Step 4: D-erythro-3-Methylmalate => 2-Oxobutanoate. 2-Oxobutanoate + CO2 + NADH + H+ <=> D-erythro-3-Methylmalate + NAD+ (R00994, EC 1.1.1.85). Catalysed by 3-isopropylmalate dehydrogenase: K0C01_03500.

Citrate cycle, first carbon oxidation, oxaloacetate => 2-oxoglutarate (module M00010, complete in this genome):
Step 1: Oxaloacetate + Acetyl-CoA => Citrate. Citrate + CoA <=> Acetyl-CoA + H2O + Oxaloacetate (R00351, EC 2.3.3.5). Catalysed by 2-methylcitrate synthase: K0C01_04750.
Step 2: Citrate => Isocitrate. Citrate <=> cis-Aconitate + H2O (R01325, EC 4.2.1.3). Catalysed by aconitate hydratase A / 2-methylisocitrate dehydratase: K0C01_00675. Then: Isocitrate <=> cis-Aconitate + H2O (R01900, EC 4.2.1.3). Catalysed by aconitate hydratase A / 2-methylisocitrate dehydratase: K0C01_00675. Alternatively: Citrate <=> Isocitrate (R01324, EC 4.2.1.3). Catalysed by aconitate hydratase A / 2-methylisocitrate dehydratase: K0C01_00675.
Step 3: Isocitrate => 2-Oxoglutarate. Isocitrate + NADP+ <=> Oxalosuccinate + NADPH + H+ (R01899, EC 1.1.1.42). Catalysed by isocitrate dehydrogenase: icd (K0C01_05370). Then: Oxalosuccinate <=> 2-Oxoglutarate + CO2 (R00268, EC 1.1.1.42). Catalysed by isocitrate dehydrogenase: icd. Alternatively: Isocitrate + NADP+ <=> 2-Oxoglutarate + CO2 + NADPH + H+ (R00267, EC 1.1.1.42). Catalysed by isocitrate dehydrogenase: icd.

Arginine biosynthesis, ornithine => arginine (module M00844, complete in this genome):
Step 1: Carbamoyl phosphate + L-Ornithine => L-Citrulline. Carbamoyl phosphate + L-Ornithine <=> Orthophosphate + L-Citrulline (R01398, EC 2.1.3.3). Catalysed by ornithine carbamoyltransferase: argF (K0C01_05770).
Step 2: L-Citrulline + L-Aspartate => N-(L-Arginino)succinate. ATP + L-Citrulline + L-Aspartate <=> AMP + Diphosphate + N-(L-Arginino)succinate (R01954, EC 6.3.4.5). Catalysed by argininosuccinate synthase: K0C01_05810.
Step 3: N-(L-Arginino)succinate => L-Arginine + Fumarate. N-(L-Arginino)succinate <=> Fumarate + L-Arginine (R01086, EC 4.3.2.1). Catalysed by argininosuccinate lyase: argH (K0C01_05805).

Cysteine biosynthesis, serine => cysteine (module M00021, complete in this genome):
Step 1: L-Serine => O-Acetyl-L-serine. L-Serine + Acetyl-CoA <=> O-Acetyl-L-serine + CoA (R00586, EC 2.3.1.30). Catalysed by serine O-acetyltransferase: K0C01_04465.
Step 2: O-Acetyl-L-serine + Hydrogen sulfide => L-Cysteine. O-Acetyl-L-serine + Hydrogen sulfide <=> L-Cysteine + Acetate (R00897, EC 2.5.1.47). Catalysed by cysteine synthase: cysK (K0C01_06845), K0C01_06965, K0C01_08955.

Lysine biosynthesis, succinyl-DAP pathway, aspartate => lysine (module M00016, partly present):
Step 1: L-Aspartate => 4-Phospho-L-aspartate. Reaction R00480 (K0C01_04875), as in step 1 of module M00018.
Step 2: 4-Phospho-L-aspartate => L-Aspartate 4-semialdehyde. Reaction R02291 (asd), as in step 2 of module M00018.
Step 3: L-Aspartate 4-semialdehyde => (2S,4S)-4-Hydroxy-2,3,4,5-tetrahydrodipicolinate. L-Aspartate 4-semialdehyde + Pyruvate <=> (2S,4S)-4-Hydroxy-2,3,4,5-tetrahydrodipicolinate + H2O (R10147, EC 4.3.3.7). Catalysed by 4-hydroxy-tetrahydrodipicolinate synthase: dapA (K0C01_01775).
Step 4: (2S,4S)-4-Hydroxy-2,3,4,5-tetrahydrodipicolinate => 2,3,4,5-Tetrahydrodipicolinate. 2,3,4,5-Tetrahydrodipicolinate + NAD+ + H2O <=> (2S,4S)-4-Hydroxy-2,3,4,5-tetrahydrodipicolinate + NADH + H+ (R04198, EC 1.17.1.8). Catalysed by 4-hydroxy-tetrahydrodipicolinate reductase: dapB (K0C01_01770). Alternatively: 2,3,4,5-Tetrahydrodipicolinate + NADP+ + H2O <=> (2S,4S)-4-Hydroxy-2,3,4,5-tetrahydrodipicolinate + NADPH + H+ (R04199, EC 1.17.1.8). Catalysed by 4-hydroxy-tetrahydrodipicolinate reductase: dapB.
Step 5: 2,3,4,5-Tetrahydrodipicolinate => N-Succinyl-2-L-amino-6-oxoheptanedioate. Succinyl-CoA + 2,3,4,5-Tetrahydrodipicolinate + H2O <=> CoA + N-Succinyl-2-L-amino-6-oxoheptanedioate (R04365, EC 2.3.1.117). Catalysed by 2,3,4,5-tetrahydropyridine-2,6-dicarboxylate N-succinyltransferase: K0C01_01765.
Step 6: N-Succinyl-2-L-amino-6-oxoheptanedioate => N-Succinyl-LL-2,6-diaminoheptanedioate. Reaction R04475. No gene is listed for this step.
Step 7: N-Succinyl-LL-2,6-diaminoheptanedioate => LL-2,6-Diaminoheptanedioate. N-Succinyl-LL-2,6-diaminoheptanedioate + H2O <=> Succinate + LL-2,6-Diaminoheptanedioate (R02734, EC 3.5.1.18). Catalysed by succinyl-diaminopimelate desuccinylase: K0C01_01750, K0C01_11830.
Step 8: LL-2,6-Diaminoheptanedioate => meso-2,6-Diaminoheptanedioate. Reaction R02735. No gene is listed for this step.
Step 9: meso-2,6-Diaminoheptanedioate => L-Lysine. meso-2,6-Diaminoheptanedioate <=> L-Lysine + CO2 (R00451, EC 4.1.1.20). Catalysed by diaminopimelate decarboxylase: lysA (K0C01_01755).

Histidine biosynthesis, PRPP => histidine (module M00026, partly present):
Step 1: 5-Phospho-alpha-D-ribose 1-diphosphate => 1-(5-Phospho-D-ribosyl)-ATP. 1-(5-Phospho-D-ribosyl)-ATP + Diphosphate <=> ATP + 5-Phospho-alpha-D-ribose 1-diphosphate (R01071, EC 2.4.2.17). Catalysed by ATP phosphoribosyltransferase: hisG (K0C01_03820).
Step 2: 1-(5-Phospho-D-ribosyl)-ATP => Phosphoribosyl-AMP. 1-(5-Phospho-D-ribosyl)-ATP + H2O <=> Phosphoribosyl-AMP + Diphosphate (R04035, EC 3.6.1.31). Catalysed by phosphoribosyl-ATP pyrophosphohydrolase: hisE (K0C01_05335).
Step 3: Phosphoribosyl-AMP => 5-(5-Phospho-D-ribosylaminoformimino)-1-(5-phosphoribosyl)-imidazole-4-carboxamide. Phosphoribosyl-AMP + H2O <=> 5-(5-Phospho-D-ribosylaminoformimino)-1-(5-phosphoribosyl)-imidazole-4-carboxamide (R04037, EC 3.5.4.19). Catalysed by phosphoribosyl-AMP cyclohydrolase: hisI (K0C01_04395).
Step 4: 5-(5-Phospho-D-ribosylaminoformimino)-1-(5-phosphoribosyl)-imidazole-4-carboxamide <=> N-(5'-Phospho-D-1'-ribulosylformimino)-5-amino-1-(5''-phospho-D-ribosyl)-4-imidazolecarboxamide (R04640, EC 5.3.1.16). Catalysed by phosphoribosylformimino-5-aminoimidazole carboxamide ribotide isomerase: K0C01_04025.
Step 5: N-(5'-Phospho-D-1'-ribulosylformimino)-5-amino-1-(5''-phospho-D-ribosyl)-4-imidazolecarboxamide => D-erythro-1-(Imidazol-4-yl)glycerol 3-phosphate. N-(5'-Phospho-D-1'-ribulosylformimino)-5-amino-1-(5''-phospho-D-ribosyl)-4-imidazolecarboxamide + L-Glutamine <=> D-erythro-1-(Imidazol-4-yl)glycerol 3-phosphate + 1-(5'-Phosphoribosyl)-5-amino-4-imidazolecarboxamide + L-Glutamate (R04558, EC 4.3.2.10). Catalysed by imidazole glycerol-phosphate synthase subunit HisF: hisF (K0C01_10195); imidazole glycerol-phosphate synthase subunit HisH: hisH (K0C01_04665).
Step 6: D-erythro-1-(Imidazol-4-yl)glycerol 3-phosphate => 3-(Imidazol-4-yl)-2-oxopropyl phosphate. D-erythro-1-(Imidazol-4-yl)glycerol 3-phosphate <=> 3-(Imidazol-4-yl)-2-oxopropyl phosphate + H2O (R03457, EC 4.2.1.19). Catalysed by imidazoleglycerol-phosphate dehydratase: hisB (K0C01_04015).
Step 7: 3-(Imidazol-4-yl)-2-oxopropyl phosphate => L-Histidinol phosphate. L-Histidinol phosphate + 2-Oxoglutarate <=> 3-(Imidazol-4-yl)-2-oxopropyl phosphate + L-Glutamate (R03243, EC 2.6.1.9). Catalysed by histidinol-phosphate aminotransferase: hisC (K0C01_00610), K0C01_07355.
Step 8: L-Histidinol phosphate => L-Histidinol. Reaction R03013. No gene is listed for this step.
Step 9: L-Histidinol => L-Histidinal. L-Histidinol + NAD+ <=> L-Histidinal + NADH + H+ (R03012, EC 1.1.1.23). Catalysed by histidinol dehydrogenase: hisD (K0C01_00905).
Step 10: L-Histidinal => L-Histidine. L-Histidinal + H2O + NAD+ <=> L-Histidine + NADH + H+ (R01163, EC 1.1.1.23). Catalysed by histidinol dehydrogenase: hisD.

Methionine biosynthesis, aspartate => homoserine => methionine (module M00017, partly present):
Step 1: L-Aspartate => 4-Phospho-L-aspartate. Reaction R00480 (K0C01_04875), as in step 1 of module M00018.
Step 2: 4-Phospho-L-aspartate => L-Aspartate 4-semialdehyde. Reaction R02291 (asd), as in step 2 of module M00018.
Step 3: L-Aspartate 4-semialdehyde => L-Homoserine. Reaction R01773 (K0C01_01070), as in step 3 of module M00018. Alternatively: Reaction R01775 (K0C01_01070), as in step 3 of module M00018.
Step 4: L-Homoserine => O-Succinyl-L-homoserine. Succinyl-CoA + L-Homoserine <=> CoA + O-Succinyl-L-homoserine (R01777, EC 2.3.1.46). Catalysed by homoserine O-acetyltransferase/O-succinyltransferase: metX (K0C01_04725).
Step 5: O-Succinyl-L-homoserine => L-Cystathionine. Reaction R03260. No gene is listed for this step.
Step 6: From the product of step 3: L-Homoserine => O-Phospho-L-homoserine. Reaction R01771 (K0C01_00220), as in step 4 of module M00018.
Step 7: O-Phospho-L-homoserine => L-Cystathionine. Reaction R13363. No gene is listed for this step.
Step 8: L-Cystathionine => L-Homocysteine. Reaction R01286. No gene is listed for this step.
Step 9: L-Homocysteine => L-Methionine. 5-Methyltetrahydropteroyltri-L-glutamate + L-Homocysteine <=> Tetrahydropteroyltri-L-glutamate + L-Methionine (R04405, EC 2.1.1.14). Catalysed by 5-methyltetrahydropteroyltriglutamate--homocysteine methyltransferase: K0C01_01520, K0C01_01525, K0C01_07320.

Glycolysis, core module involving three-carbon compounds (module M00002, partly present):
Step 1: Glycerone phosphate <=> D-Glyceraldehyde 3-phosphate. D-Glyceraldehyde 3-phosphate <=> Glycerone phosphate (R01015, EC 5.3.1.1). Catalysed by triosephosphate isomerase (TIM): tpiA (K0C01_00590).
Step 2: D-Glyceraldehyde 3-phosphate <=> 3-Phospho-D-glyceroyl phosphate. D-Glyceraldehyde 3-phosphate + Orthophosphate + NAD+ <=> 3-Phospho-D-glyceroyl phosphate + NADH + H+ (R01061, EC 1.2.1.59). Catalysed by glyceraldehyde-3-phosphate dehydrogenase (NAD(P)+) (phosphorylating): K0C01_00965, K0C01_09710. Alternatively: D-Glyceraldehyde 3-phosphate + Orthophosphate + NADP+ <=> 3-Phospho-D-glyceroyl phosphate + NADPH + H+ (R01063, EC 1.2.1.59). Catalysed by glyceraldehyde-3-phosphate dehydrogenase (NAD(P)+) (phosphorylating): K0C01_00965, K0C01_09710.
Step 3: 3-Phospho-D-glyceroyl phosphate <=> 3-Phospho-D-glycerate. ATP + 3-Phospho-D-glycerate <=> ADP + 3-Phospho-D-glyceroyl phosphate (R01512, EC 2.7.2.3). Catalysed by phosphoglycerate kinase: K0C01_00970.
Step 4: 3-Phospho-D-glycerate <=> 2-Phospho-D-glycerate. 2-Phospho-D-glycerate <=> 3-Phospho-D-glycerate (R01518, EC 5.4.2.12). Catalysed by 2,3-bisphosphoglycerate-independent phosphoglycerate mutase: gpmI (K0C01_07225).
Step 5: 2-Phospho-D-glycerate <=> Phosphoenolpyruvate. 2-Phospho-D-glycerate <=> Phosphoenolpyruvate + H2O (R00658, EC 4.2.1.11). Catalysed by enolase 1/2/3: eno (K0C01_08345).
Step 6: Phosphoenolpyruvate => Pyruvate. Reaction R00200. No gene is listed for this step.

Shikimate pathway, phosphoenolpyruvate + erythrose-4P => chorismate (module M00022, partly present):
Step 1: Phosphoenolpyruvate + D-Erythrose 4-phosphate => 2-Dehydro-3-deoxy-D-arabino-heptonate 7-phosphate. Reaction R01826. No gene is listed for this step.
Step 2: 2-Dehydro-3-deoxy-D-arabino-heptonate 7-phosphate => 3-Dehydroquinate. Reaction R03083. No gene is listed for this step.
Step 3: 3-Dehydroquinate => 3-Dehydroshikimate. 3-Dehydroquinate <=> 3-Dehydroshikimate + H2O (R03084, EC 4.2.1.10). Catalysed by 3-dehydroquinate dehydratase I: K0C01_01370.
Step 4: 3-Dehydroshikimate => Shikimate. Shikimate + NADP+ <=> 3-Dehydroshikimate + NADPH + H+ (R02413, EC 1.1.1.25). Catalysed by shikimate dehydrogenase: K0C01_08095.
Step 5: Shikimate => Shikimate 3-phosphate. ATP + Shikimate <=> ADP + Shikimate 3-phosphate (R02412, EC 2.7.1.71). Catalysed by shikimate kinase: K0C01_12495.
Step 6: Shikimate 3-phosphate => 5-O-(1-Carboxyvinyl)-3-phosphoshikimate. Phosphoenolpyruvate + Shikimate 3-phosphate <=> Orthophosphate + 5-O-(1-Carboxyvinyl)-3-phosphoshikimate (R03460, EC 2.5.1.19). Catalysed by 3-phosphoshikimate 1-carboxyvinyltransferase: aroA (K0C01_09105).
Step 7: 5-O-(1-Carboxyvinyl)-3-phosphoshikimate => Chorismate. 5-O-(1-Carboxyvinyl)-3-phosphoshikimate <=> Chorismate + Orthophosphate (R01714, EC 4.2.3.5). Catalysed by chorismate synthase: aroC (K0C01_09110).

Lysine biosynthesis, mediated by LysW, 2-aminoadipate => lysine (module M00031, partly present):
Step 1: L-2-Aminoadipate => LysW-gamma-L-alpha-aminoadipate. Reaction R09775. No gene is listed for this step.
Step 2: LysW-gamma-L-alpha-aminoadipate => LysW-gamma-L-alpha-aminoadipyl 6-phosphate. LysW-gamma-L-alpha-aminoadipate + ATP <=> LysW-gamma-L-alpha-aminoadipyl 6-phosphate + ADP (R09776, EC 2.7.2.17). Catalysed by [amino group carrier protein]-L-2-aminoadipate/L-glutamate 6-kinase: K0C01_05785.
Step 3: LysW-gamma-L-alpha-aminoadipyl 6-phosphate => LysW-gamma-L-alpha-aminoadipate 6-semialdehyde. LysW-gamma-L-alpha-aminoadipyl 6-phosphate + NADPH + H+ <=> LysW-gamma-L-alpha-aminoadipate 6-semialdehyde + NADP+ + Orthophosphate (R09777, EC 1.2.1.103). Catalysed by [amino group carrier protein]-6-phospho-L-2-aminoadipate/5-phospho-L-glutamate reductase: argC.
Step 4: LysW-gamma-L-alpha-aminoadipate 6-semialdehyde => LysW-gamma-L-lysine. LysW-gamma-L-alpha-aminoadipate 6-semialdehyde + L-Glutamate <=> LysW-gamma-L-lysine + 2-Oxoglutarate (R09778, EC 2.6.1.118). Catalysed by [amino-group carrier protein]-gamma-(L-lysyl/L-ornithyl)-L-glutamate aminotransferase: K0C01_05780.
Step 5: LysW-gamma-L-lysine => L-Lysine. LysW-gamma-L-lysine + H2O <=> L-Lysine + alpha-Aminoadipate carrier protein LysW (R09779, EC 3.5.1.130). Catalysed by [amino group carrier protein]-lysine/ornithine hydrolase: K0C01_05775.

Phenylalanine biosynthesis, chorismate => phenylpyruvate => phenylalanine (module M00024, partly present):
Step 1: Chorismate <=> Prephenate (R01715, EC 5.4.99.5). Catalysed by chorismate mutase: K0C01_12490.
Step 2: Prephenate => Phenylpyruvate. Prephenate <=> Phenylpyruvate + H2O + CO2 (R01373, EC 4.2.1.51). Catalysed by prephenate dehydratase: pheA (K0C01_05850).
Step 3: Phenylpyruvate => L-Phenylalanine. L-Phenylalanine + 2-Oxoglutarate <=> Phenylpyruvate + L-Glutamate (R00694, EC 2.6.1.1, 2.6.1.9). Catalysed by aspartate aminotransferase: K0C01_01340, K0C01_06595; histidinol-phosphate aminotransferase: hisC, K0C01_07355.

Tyrosine biosynthesis, chorismate => HPP => tyrosine (module M00025, partly present):
Step 1: Chorismate => Prephenate. Reaction R01715 (K0C01_12490), as in step 1 of module M00024.
Step 2: Prephenate => 3-(4-Hydroxyphenyl)pyruvate. Prephenate + NAD+ <=> 3-(4-Hydroxyphenyl)pyruvate + CO2 + NADH + H+ (R01728, EC 1.3.1.12). Catalysed by prephenate dehydrogenase: K0C01_12540.
Step 3: 3-(4-Hydroxyphenyl)pyruvate => L-Tyrosine. L-Tyrosine + 2-Oxoglutarate <=> 3-(4-Hydroxyphenyl)pyruvate + L-Glutamate (R00734, EC 2.6.1.1, 2.6.1.9). Catalysed by aspartate aminotransferase: K0C01_01340, K0C01_06595; histidinol-phosphate aminotransferase: hisC, K0C01_07355.

Serine biosynthesis, glycerate-3P => serine (module M00020, partly present):
Step 1: 3-Phospho-D-glycerate <=> 3-Phosphonooxypyruvate. 3-Phospho-D-glycerate + NAD+ <=> 3-Phosphonooxypyruvate + NADH + H+ (R01513, EC 1.1.1.95). Catalysed by D-3-phosphoglycerate dehydrogenase / 2-oxoglutarate reductase: serA (K0C01_04490).
Step 2: 3-Phosphonooxypyruvate <=> O-Phospho-L-serine. Reaction R04173. No gene is listed for this step.
Step 3: O-Phospho-L-serine => L-Serine. O-Phospho-L-serine + H2O <=> L-Serine + Orthophosphate (R00582, EC 3.1.3.3). Catalysed by phosphoserine phosphatase: serB (K0C01_04735).

Further reactions:
* N-Acetyl-L-citrulline => L-Citrulline. N-Acetyl-L-citrulline + H2O <=> Acetate + L-Citrulline (R09107, EC 3.5.1.16). Catalysed by acetylornithine deacetylase: K0C01_04205.
* L-Threonine => 2-Oxobutanoate. L-Threonine <=> 2-Oxobutanoate + Ammonia (R00996, EC 4.3.1.19). Catalysed by threonine dehydratase: ilvA (K0C01_04740), ilvA (K0C01_06005).
* L-Methionine => S-Adenosyl-L-methionine. Orthophosphate + Diphosphate + S-Adenosyl-L-methionine <=> ATP + L-Methionine + H2O (R00177, EC 2.5.1.6). Catalysed by S-adenosylmethionine synthetase: K0C01_04110.
* N-Acetylornithine => L-Ornithine. N-Acetylornithine + H2O <=> Acetate + L-Ornithine (R00669, EC 3.5.1.16). Catalysed by acetylornithine deacetylase: K0C01_04205.
* L-Arginine => L-Ornithine + Urea. L-Arginine + H2O <=> L-Ornithine + Urea (R00551, EC 3.5.3.1). Catalysed by arginase: rocF (K0C01_03390).
* D-Ribulose 5-phosphate <=> D-Ribose 5-phosphate. D-Ribose 5-phosphate <=> D-Ribulose 5-phosphate (R01056, EC 5.3.1.6). Catalysed by ribose 5-phosphate isomerase A: rpiA (K0C01_03900).
* D-Fructose 1,6-bisphosphate <=> D-Glyceraldehyde 3-phosphate. D-Fructose 1,6-bisphosphate <=> Glycerone phosphate + D-Glyceraldehyde 3-phosphate (R01068, EC 4.1.2.13). Catalysed by fructose-bisphosphate aldolase, class I: K0C01_09135; fructose-bisphosphate aldolase / 2-amino-3,7-dideoxy-D-threo-hept-6-ulosonate synthase: K0C01_01385.
* (S)-1-Pyrroline-5-carboxylate => L-Proline. L-Proline + NADP+ <=> (S)-1-Pyrroline-5-carboxylate + NADPH + H+ (R01251, EC 1.5.1.2). Catalysed by pyrroline-5-carboxylate reductase: proC (K0C01_00165).
* L-Arogenate => L-Phenylalanine. L-Arogenate <=> L-Phenylalanine + H2O + CO2 (R00691, EC 4.2.1.51). Catalysed by prephenate dehydratase: pheA.
* D-Ribose 5-phosphate => 5-Phospho-alpha-D-ribose 1-diphosphate. ATP + D-Ribose 5-phosphate <=> AMP + 5-Phospho-alpha-D-ribose 1-diphosphate (R01049, EC 2.7.6.1). Catalysed by ribose-phosphate pyrophosphokinase: K0C01_04410.
* 3-Methyl-2-oxobutanoic acid => alpha-Isopropylmalate. alpha-Isopropylmalate + CoA <=> Acetyl-CoA + 3-Methyl-2-oxobutanoic acid + H2O (R01213, EC 2.3.3.13). Catalysed by 2-isopropylmalate synthase: K0C01_03555.
* alpha-Isopropylmalate => (2R,3S)-3-Isopropylmalate. (2R,3S)-3-Isopropylmalate <=> alpha-Isopropylmalate (R10170, EC 4.2.1.33). Catalysed by 3-isopropylmalate/(R)-2-methylmalate dehydratase large subunit: leuC, K0C01_08565; 3-isopropylmalate/(R)-2-methylmalate dehydratase small subunit: K0C01_03530, K0C01_08570.
* (2R,3S)-3-Isopropylmalate => 4-Methyl-2-oxopentanoate. (2R,3S)-3-Isopropylmalate + NAD+ <=> 4-Methyl-2-oxopentanoate + CO2 + NADH + H+ (R10052, EC 1.1.1.85). Catalysed by 3-isopropylmalate dehydrogenase: K0C01_03500.
* L-Aspartate <=> Oxaloacetate. L-Aspartate + 2-Oxoglutarate <=> Oxaloacetate + L-Glutamate (R00355, EC 2.6.1.1). Catalysed by aspartate aminotransferase: K0C01_01340, K0C01_06595.
* L-Aspartate => L-Asparagine. ATP + L-Aspartate + L-Glutamine + H2O <=> AMP + Diphosphate + L-Asparagine + L-Glutamate (R00578, EC 6.3.5.4). Catalysed by asparagine synthase (glutamine-hydrolysing): K0C01_00655.
* L-Glutamate => L-Glutamine. ATP + L-Glutamate + Ammonia <=> ADP + Orthophosphate + L-Glutamine (R00253, EC 6.3.1.2). Catalysed by glutamine synthetase: glnA (K0C01_04440), glnA (K0C01_05570), K0C01_11820.
* L-Threonine <=> Glycine. L-Threonine <=> Glycine + Acetaldehyde (R00751, EC 4.1.2.48). Catalysed by threonine aldolase: K0C01_11385.
* Glycine <=> L-Serine. 5,10-Methylenetetrahydrofolate + Glycine + H2O <=> Tetrahydrofolate + L-Serine (R00945, EC 2.1.2.1). Catalysed by glycine hydroxymethyltransferase: K0C01_03255.
* L-Serine => Pyruvate. L-Serine <=> Pyruvate + Ammonia (R00220, EC 4.3.1.19). Catalysed by threonine dehydratase: ilvA.
* (S)-1-Pyrroline-5-carboxylate => L-Proline. L-Proline + NAD+ <=> (S)-1-Pyrroline-5-carboxylate + NADH + H+ (R01248, EC 1.5.1.2). Catalysed by pyrroline-5-carboxylate reductase: proC.
* O-Phospho-L-serine => L-Cysteine. O-Phospho-L-serine + Hydrogen sulfide <=> L-Cysteine + Orthophosphate (R07274, EC 2.5.1.47). Catalysed by cysteine synthase: cysK, K0C01_06965, K0C01_08955.
* L-Histidinol => L-Histidine. L-Histidinol + 2 NAD+ + H2O <=> L-Histidine + 2 NADH + 2 H+ (R01158, EC 1.1.1.23). Catalysed by histidinol dehydrogenase: hisD.
* L-Leucine <=> 4-Methyl-2-oxopentanoate. L-Leucine + 2-Oxoglutarate <=> 4-Methyl-2-oxopentanoate + L-Glutamate (R01090, EC 2.6.1.42). Catalysed by branched-chain amino acid aminotransferase: K0C01_04795, K0C01_08075.

Modules complete in this genome:
* Valine/isoleucine biosynthesis, pyruvate => valine / 2-oxobutanoate => isoleucine (M00019)
* Cysteine biosynthesis, serine => cysteine (M00021)
* Tryptophan biosynthesis, chorismate => tryptophan (M00023)
* Citrate cycle, first carbon oxidation, oxaloacetate => 2-oxoglutarate (M00010)
* PRPP biosynthesis, ribose-5P => PRPP (M00005)
* Threonine biosynthesis, aspartate => homoserine => threonine (M00018)
* Ornithine biosynthesis, mediated by LysW, glutamate => ornithine (M00763)
* Isoleucine biosynthesis, pyruvate => 2-oxobutanoate (M00535)
* Isoleucine biosynthesis, threonine => 2-oxobutanoate => isoleucine (M00570)
* Leucine biosynthesis, 2-oxoisovalerate => 2-oxoisocaproate (M00432)
* Arginine biosynthesis, ornithine => arginine (M00844)
